# Cardiolipin Biosynthesis CL(22:6(4Z,7Z,10Z,13Z,16Z,19Z)/20:2(11Z,14Z)/22:5(4Z,7Z,10Z,13Z,16Z)/18:0) (SMP0247905)

Organism: Homo sapiens
Category: Metabolite Pathway / Metabolic

## Reactions among these elements
1. Dihydroxyacetone phosphate + NADH => Glycerol 3-phosphate + NAD; enzyme: Glycerol-3-phosphate dehydrogenase [NAD(+)], cytoplasmic (GPD1)
2. Docosahexaenoyl-CoA + Glycerol 3-phosphate => Coenzyme A + LysoPA(22:6(4Z,7Z,10Z,13Z,16Z,19Z)/0:0); enzyme: Glycerol-3-phosphate acyltransferase (GPAM)
3. LysoPA(22:6(4Z,7Z,10Z,13Z,16Z,19Z)/0:0) + Eicosadienoyl-CoA => PA(22:6(4Z,7Z,10Z,13Z,16Z,19Z)/20:2(11Z,14Z)) + Coenzyme A; enzyme: 1-Acyl-sn-glycerol-3-phosphate acyltransferase epsilon (AGPAT5)
4. Cytidine triphosphate + PA(22:6(4Z,7Z,10Z,13Z,16Z,19Z)/20:2(11Z,14Z)) => Pyrophosphate + CDP-DG(22:6(4Z,7Z,10Z,13Z,16Z,19Z)/20:2(11Z,14Z)); enzyme: Phosphatidate cytidylyltransferase 2 (CDS2)
5. CDP-DG(22:6(4Z,7Z,10Z,13Z,16Z,19Z)/20:2(11Z,14Z)) + Glycerol 3-phosphate => PGP(22:6(4Z,7Z,10Z,13Z,16Z,19Z)/20:2(11Z,14Z)) + Cytidine monophosphate; enzyme: CDP-diacylglycerol--glycerol-3-phosphate 3-phosphatidyltransferase, mitochondrial (PGS1)

## Proteins
Glycerol-3-phosphate dehydrogenase [NAD(+)], cytoplasmic (GPD1, P21695); 1-Acyl-sn-glycerol-3-phosphate acyltransferase epsilon (AGPAT5, Q9NUQ2); Phosphatidate cytidylyltransferase 2 (CDS2, O95674); CDP-diacylglycerol--glycerol-3-phosphate 3-phosphatidyltransferase, mitochondrial (PGS1, Q32NB8); Phosphatidylglycerophosphatase and protein-tyrosine phosphatase 1 (PTPMT1, Q8WUK0); Cardiolipin synthase (CRLS1, Q9UJA2); Glycerol-3-phosphate acyltransferase

## Genes in the diagram
GPAM

## Metabolites
CDP-DG(22:5(4Z,7Z,10Z,13Z,16Z)/18:0); CDP-DG(22:6(4Z,7Z,10Z,13Z,16Z,19Z)/20:2(11Z,14Z)); Coenzyme A; Cytidine monophosphate; Cytidine triphosphate; Dihydroxyacetone phosphate; Docosahexaenoyl-CoA; Eicosadienoyl-CoA; Glycerol 3-phosphate; Hydrogen Ion; LysoPA(22:6(4Z,7Z,10Z,13Z,16Z,19Z)/0:0); NAD; NADH; PA(22:6(4Z,7Z,10Z,13Z,16Z,19Z)/20:2(11Z,14Z)); PG(16:0/16:0); PGP(22:6(4Z,7Z,10Z,13Z,16Z,19Z)/20:2(11Z,14Z)); Phosphate; Pyrophosphate; Water

## Summary
Cardiolipin (CL) is an important component of the inner mitochondrial membrane where it constitutes about 20% of the total lipid composition. It is essential for the optimal function of numerous enzymes that are involved in mitochondrial energy metabolism (Wikipedia). Cardiolipin biosynthesis occurs mainly in the mitochondria, but there also exists an alternative synthesis route for CDP-diacylglycerol that takes place in the endoplasmic reticulum. This second route may supplement this pathway. All membrane-localized enzymes are coloured dark green in the image. First, dihydroxyacetone phosphate (or glycerone phosphate) from glycolysis is used by the cytosolic enzyme glycerol-3-phosphate dehydrogenase [NAD(+)] to synthesize sn-glycerol 3-phosphate. Second, the mitochondrial outer membrane enzyme glycerol-3-phosphate acyltransferase esterifies an acyl-group to the sn-1 position of sn-glycerol 3-phosphate to form 1-acyl-sn-glycerol 3-phosphate (lysophosphatidic acid or LPA). Third, the enzyme 1-acyl-sn-glycerol-3-phosphate acyltransferase converts LPA into phosphatidic acid (PA or 1,2-diacyl-sn-glycerol 3-phosphate) by esterifying an acyl-group to the sn-2 position of the glycerol backbone. PA is then transferred to the inner mitochondrial membrane to continue cardiolipin synthesis. Fourth, magnesium-dependent phosphatidate cytidylyltransferase catalyzes the conversion of PA into CDP-diacylglycerol. Fifth, CDP-diacylglycerol--glycerol-3-phosphate 3-phosphatidyltransferase synthesizes phosphatidylglycerophosphate (PGP). Sixth, phosphatidylglycerophosphatase and protein-tyrosine phosphatase dephosphorylates PGP to form phosphatidylglycerol (PG). Last, cardiolipin synthase catalyzes the synthesis of cardiolipin by transferring a phosphatidyl group from a second CDP-diacylglycerol to PG. It requires a divalent metal cation cofactor.

## References
PMID 16678169, PMID 21173190, PMID 22409430, PMID 18238778, PMID 24549054, PMID 7772607, PMID 14702039, PMID 17974005